One subsystem of iNpar (maureencarey/paradigm), a genome-scale metabolic model of an organism or community that the file does not name: 10 reactions.
The model file names no subsystems; reactions are grouped by the subsystem or pathway that their identifiers have in BiGG, VMH, KEGG or MetaCyc, so a group may be only a fragment of its pathway.

reaction | equation | compartment | EC | gene rule | PMID
Methylcrotonoyl-CoA carboxylase | 3-Methylbut-2-enoyl-CoA + ATP + Bicarbonate => 3-Methylglutaconyl-CoA + ADP + H+ + Phosphate | cytoplasm | 6.4.1.4 | - | -
2-oxoisovalerate dehydrogenase (acylating; 4-methyl-2-oxopentaoate) | 4-Methyl-2-oxopentanoate + Coenzyme A + Nicotinamide adenine dinucleotide => CO2 + Isovaleryl-CoA + Nicotinamide adenine dinucleotide - reduced | cytoplasm | 1.2.1.25 | - | -
2-oxoisovalerate dehydrogenase (acylating; 3-methyl-2-oxobutanoate) | 3-Methyl-2-oxobutanoate + Coenzyme A + Nicotinamide adenine dinucleotide => CO2 + Isobutyryl-CoA + Nicotinamide adenine dinucleotide - reduced | cytoplasm | 1.2.1.25 | - | -
2-oxoisovalerate dehydrogenase (acylating; 3-methyl-2-oxopentanoate) | (S)-3-Methyl-2-oxopentanoate + Coenzyme A + Nicotinamide adenine dinucleotide => 2-Methylbutanoyl-CoA + CO2 + Nicotinamide adenine dinucleotide - reduced | cytoplasm | 1.2.1.25 | - | -
3-methyl-2-oxobutanoate dehydrogenase, 4-Methyl-2-oxopentanoate transforming | 4-Methyl-2-oxopentanoate + H+ + Thiamine diphosphate => 3-Methyl-1-hydroxybutyl-ThPP + CO2 | cytoplasm | 1.2.4.4 | - | -
3-methyl-2-oxobutanoate dehydrogenase, 3-Methyl-1-hydroxybutyl-ThPP transforming | 3-Methyl-1-hydroxybutyl-ThPP + Lipoamide => S-(3-Methylbutanoyl)-dihydrolipoamide + Thiamine diphosphate | cytoplasm | 1.2.4.4 | - | -
3-methyl-2-oxobutanoate dehydrogenase | 3-Methyl-2-oxobutanoate + H+ + Thiamine diphosphate => 2-Methyl-1-hydroxypropyl-ThPP + CO2 | cytoplasm | 1.2.4.4 | - | -
3-methyl-2-oxobutanoate dehydrogenase, 2-Methyl-1-hydroxypropyl-ThPP transforming | 2-Methyl-1-hydroxypropyl-ThPP + Lipoamide => S-(2-Methylpropanoyl)-dihydrolipoamide + Thiamine diphosphate | cytoplasm | - | - | -
3-methyl-2-oxobutanoate dehydrogenase, 3-Methyl-2-oxopentanoate transforming | (S)-3-Methyl-2-oxopentanoate + H+ + Thiamine diphosphate => 2-Methyl-1-hydroxybutyl-ThPP + CO2 | cytoplasm | 1.2.4.4 | - | -
3-methyl-2-oxobutanoate dehydrogenase, 2-Methyl-1-hydroxybutyl-ThPP transforming | 2-Methyl-1-hydroxybutyl-ThPP + Lipoamide => S-(2-Methylbutanoyl)-dihydrolipoamide + Thiamine diphosphate | cytoplasm | - | - | -

Subsystem: Valine, leucine and isoleucine degradation